A KEGG organism pathway
Organism: Paracoccus sp. AK26 (Prokaryotes > Bacteria > Alphaproteobacteria > Paracoccus)
Projected from a reference pathway through KEGG orthologs, so not all of it need apply to this organism.

[Genes]
FIU66_09505: D-alanine--D-alanine ligase [K01921; EC 6.3.2.4]
alr (FIU66_07440): alanine racemase [K01775; EC 5.1.1.1]
FIU66_03345: UDP-N-acetylmuramoyl-tripeptide--D-alanyl-D-alanine ligase [K01929; EC 6.3.2.10]
FIU66_03350: phospho-N-acetylmuramoyl-pentapeptide-transferase [K01000; EC 2.7.8.13]
FIU66_09530: UDP-N-acetylglucosamine--N-acetylmuramyl-(pentapeptide) pyrophosphoryl-undecaprenol N-acetylglucosamine transferase [K02563; EC 2.4.1.227]

Name of this pathway: Vancomycin resistance - Paracoccus sp. AK26
KEGG pathway paak01502
Class: Human Diseases > Drug resistance: antimicrobial
